Inorganic Ion Transport and Metabolism in Catenibacterium mitsuokai DSM 15897
Subsystem of EMBL GEMs Catenibacterium mitsuokai DSM 15897, a genome-scale metabolic model of Catenibacterium mitsuokai DSM 15897. It holds 13 reactions and 9 genes.
The model file names no subsystems; reactions are grouped by the subsystem or pathway that their identifiers have in BiGG, VMH, KEGG or MetaCyc, so a group may be only a fragment of its pathway.

1. Calcium / sodium antiporter (1:1) (CAt6pp)
   Calcium [cytosol] + Sodium [periplasm] <=> Sodium [cytosol] + Calcium [periplasm]
   Genes: NQ499_RS09795 [WP_006504278_1]

2. Cadmium (+2) transport in via permease (no H+) (CD2tpp)
   Cadmium [periplasm] => Cadmium [cytosol]
   Genes: NQ499_RS00415 [WP_006505536_1]

3. Chloride transport out via proton antiport (2:1) (periplasm) (CLt3_2pp)
   H+ [cytosol] + 2 Chloride [periplasm] => 2 Chloride [cytosol] + H+ [periplasm]
   Genes: NQ499_RS07665 [WP_006504361_1]

4. Copper transport in via permease (no H+) (CU2tpp)
   Cu2+ [periplasm] => Cu2+ [cytosol]
   Genes: NQ499_RS00415 [WP_006505536_1]

5. Magnesium (Mg+2) ABC transporter (ubtake, periplasm) (MG2uabcpp), EC 3.6.3.2
   ATP [cytosol] + H2O [cytosol] + Magnesium [periplasm] => ADP [cytosol] + H+ [cytosol] + Magnesium [cytosol] + Phosphate [cytosol]
   Genes: WP_006505530.1 or mgtE [WP_040389979_1]

6. Manganese transport in via permease (no H+) (MN2tpp)
   Mn2+ [periplasm] => Mn2+ [cytosol]
   Genes: NQ499_RS00415 [WP_006505536_1]

7. Ammonia reversible transport (periplasm) (NH4tpp)
   Ammonium [periplasm] <=> Ammonium [cytosol]
   Genes: none (spontaneous)

8. Sulfate transport in via proton symport (periplasm to cytoplasm) (SO4t2pp)
   H+ [periplasm] + Sulfate [periplasm] => H+ [cytosol] + Sulfate [cytosol]
   Genes: WP_006506589.1

9. Zinc transport in via permease (no H+) (ZN2tpp)
   Zinc [periplasm] => Zinc [cytosol]
   Genes: NQ499_RS00415 [WP_006505536_1]

10. Cobalt (Co+2) transport out via proton antiport (periplasm) (COBALT2t3pp)
   Co2+ [cytosol] + H+ [periplasm] => H+ [cytosol] + Co2+ [periplasm]

11. Cobalt transport in via permease (no H+) (COBALT2tpp)
   Co2+ [periplasm] => Co2+ [cytosol]
   Genes: NQ499_RS00415 [WP_006505536_1]

12. Nickle (Ni+2) transport out via proton antiport (periplasm) (NI2t3pp)
   Nickel [cytosol] + H+ [periplasm] => H+ [cytosol] + Nickel [periplasm]

13. Nickel transport via ABC system (uptake, periplasm) (NI2uabcpp), EC 3.6.3.24
   ATP [cytosol] + H2O [cytosol] + Nickel [periplasm] => ADP [cytosol] + H+ [cytosol] + Nickel [cytosol] + Phosphate [cytosol]
   Genes: NQ499_RS11350 [WP_006504539_1] and NQ499_RS11355 [WP_006504540_1] and NQ499_RS11360 [WP_006504541_1]